Valine, leucine and isoleucine biosynthesis - Methanosarcina mazei Tuc01
KEGG pathway mmaz00290
Organism: Methanosarcina mazei Tuc01 (Prokaryotes > Archaea > Methanobacteriota > Methanosarcina)
Derived from the reference map by orthology, which does not show that the pathway is active here.
Only part of this genome's gene assignments is listed here.
Class: Metabolism > Amino acid metabolism

## Valine/isoleucine biosynthesis, pyruvate => valine / 2-oxobutanoate => isoleucine (module M00019, complete in this genome)
1) Pyruvate => (S)-2-Acetolactate. (S)-2-Acetolactate + CO2 <=> 2 Pyruvate (R00226, EC 2.2.1.6). Catalysed by acetolactate synthase I/II/III large subunit: MmTuc01_0683, MmTuc01_2390, MmTuc01_2903; acetolactate synthase I/III small subunit: MmTuc01_0682.
2) (S)-2-Acetolactate <=> 3-Hydroxy-3-methyl-2-oxobutanoic acid (R05071, EC 1.1.1.86). Catalysed by ketol-acid reductoisomerase: MmTuc01_0681.
3) 3-Hydroxy-3-methyl-2-oxobutanoic acid <=> (R)-2,3-Dihydroxy-3-methylbutanoate. (R)-2,3-Dihydroxy-3-methylbutanoate + NADP+ <=> 3-Hydroxy-3-methyl-2-oxobutanoic acid + NADPH + H+ (R04440, EC 1.1.1.86). Catalysed by ketol-acid reductoisomerase: MmTuc01_0681.
  Alternative to steps 2-3: (S)-2-Acetolactate => (R)-2,3-Dihydroxy-3-methylbutanoate. (R)-2,3-Dihydroxy-3-methylbutanoate + NADP+ <=> (S)-2-Acetolactate + NADPH + H+ (R04439, EC 1.1.1.86). Catalysed by ketol-acid reductoisomerase: MmTuc01_0681.
4) (R)-2,3-Dihydroxy-3-methylbutanoate => 3-Methyl-2-oxobutanoic acid. (R)-2,3-Dihydroxy-3-methylbutanoate <=> 3-Methyl-2-oxobutanoic acid + H2O (R04441, EC 4.2.1.9). Catalysed by dihydroxy-acid dehydratase: MmTuc01_0266.
5) 3-Methyl-2-oxobutanoic acid => L-Valine. L-Valine + 2-Oxoglutarate <=> 3-Methyl-2-oxobutanoic acid + L-Glutamate (R01214, EC 2.6.1.42). Catalysed by branched-chain amino acid aminotransferase: MmTuc01_1072.
6) New starting compound: 2-Oxobutanoate => (S)-2-Aceto-2-hydroxybutanoate. Pyruvate + 2-Oxobutanoate <=> (S)-2-Aceto-2-hydroxybutanoate + CO2 (R08648, EC 2.2.1.6). Catalysed by acetolactate synthase I/II/III large subunit: MmTuc01_0683, MmTuc01_2390, MmTuc01_2903; acetolactate synthase I/III small subunit: MmTuc01_0682.
7) (S)-2-Aceto-2-hydroxybutanoate <=> (R)-3-Hydroxy-3-methyl-2-oxopentanoate (R05069, EC 1.1.1.86). Catalysed by ketol-acid reductoisomerase: MmTuc01_0681.
8) (R)-3-Hydroxy-3-methyl-2-oxopentanoate <=> (R)-2,3-Dihydroxy-3-methylpentanoate. (R)-2,3-Dihydroxy-3-methylpentanoate + NADP+ <=> (R)-3-Hydroxy-3-methyl-2-oxopentanoate + NADPH + H+ (R05068, EC 1.1.1.86). Catalysed by ketol-acid reductoisomerase: MmTuc01_0681.
9) (R)-2,3-Dihydroxy-3-methylpentanoate => (S)-3-Methyl-2-oxopentanoic acid. (R)-2,3-Dihydroxy-3-methylpentanoate <=> (S)-3-Methyl-2-oxopentanoic acid + H2O (R05070, EC 4.2.1.9). Catalysed by dihydroxy-acid dehydratase: MmTuc01_0266.
10) (S)-3-Methyl-2-oxopentanoic acid => L-Isoleucine. L-Isoleucine + 2-Oxoglutarate <=> (S)-3-Methyl-2-oxopentanoic acid + L-Glutamate (R02199, EC 2.6.1.42). Catalysed by branched-chain amino acid aminotransferase: MmTuc01_1072.

## Isoleucine biosynthesis, pyruvate => 2-oxobutanoate (module M00535, complete in this genome)
1) Pyruvate => (R)-2-Methylmalate. Acetyl-CoA + Pyruvate + H2O <=> (R)-2-Methylmalate + CoA (R07399, EC 2.3.3.21). Catalysed by (R)-citramalate synthase: MmTuc01_0685.
2) (R)-2-Methylmalate => 2-Methylmaleate. (R)-2-Methylmalate <=> 2-Methylmaleate + H2O (R03896, EC 4.2.1.35). Catalysed by 3-isopropylmalate/(R)-2-methylmalate dehydratase large subunit: MmTuc01_2425; 3-isopropylmalate/(R)-2-methylmalate dehydratase small subunit: MmTuc01_1542.
3) 2-Methylmaleate => D-erythro-3-Methylmalate. 2-Methylmaleate + H2O <=> D-erythro-3-Methylmalate (R03898, EC 4.2.1.35). Catalysed by 3-isopropylmalate/(R)-2-methylmalate dehydratase large subunit: MmTuc01_2425; 3-isopropylmalate/(R)-2-methylmalate dehydratase small subunit: MmTuc01_1542.
4) D-erythro-3-Methylmalate => 2-Oxobutanoate. 2-Oxobutanoate + CO2 + NADH + H+ <=> D-erythro-3-Methylmalate + NAD+ (R00994, EC 1.1.1.85). Catalysed by 3-isopropylmalate dehydrogenase: MmTuc01_1541.

## Leucine biosynthesis, 2-oxoisovalerate => 2-oxoisocaproate (module M00432, complete in this genome)
1) 3-Methyl-2-oxobutanoic acid + Acetyl-CoA => alpha-Isopropylmalate. alpha-Isopropylmalate + CoA <=> Acetyl-CoA + 3-Methyl-2-oxobutanoic acid + H2O (R01213, EC 2.3.3.13). Catalysed by 2-isopropylmalate synthase: MmTuc01_1330.
2) alpha-Isopropylmalate <=> (2R,3S)-3-Isopropylmalate. alpha-Isopropylmalate <=> 2-Isopropylmaleate + H2O (R03968, EC 4.2.1.33). Catalysed by 3-isopropylmalate/(R)-2-methylmalate dehydratase large subunit: MmTuc01_2425; 3-isopropylmalate/(R)-2-methylmalate dehydratase small subunit: MmTuc01_1542. Then: (2R,3S)-3-Isopropylmalate <=> 2-Isopropylmaleate + H2O (R04001, EC 4.2.1.33). Catalysed by 3-isopropylmalate/(R)-2-methylmalate dehydratase large subunit: MmTuc01_2425; 3-isopropylmalate/(R)-2-methylmalate dehydratase small subunit: MmTuc01_1542.
3) (2R,3S)-3-Isopropylmalate => 4-Methyl-2-oxopentanoate. (2R,3S)-3-Isopropylmalate + NAD+ <=> (2S)-2-Isopropyl-3-oxosuccinate + NADH + H+ (R04426, EC 1.1.1.85). Catalysed by 3-isopropylmalate dehydrogenase: MmTuc01_1541. Then: 4-Methyl-2-oxopentanoate + CO2 <=> (2S)-2-Isopropyl-3-oxosuccinate (R01652). Non-enzymatic.

## Further reactions
  L-Leucine <=> 4-Methyl-2-oxopentanoate. L-Leucine + 2-Oxoglutarate <=> 4-Methyl-2-oxopentanoate + L-Glutamate (R01090, EC 2.6.1.42). Catalysed by branched-chain amino acid aminotransferase: MmTuc01_1072.

## Modules complete in this genome
  Valine/isoleucine biosynthesis, pyruvate => valine / 2-oxobutanoate => isoleucine (M00019)
  Isoleucine biosynthesis, pyruvate => 2-oxobutanoate (M00535)
  Leucine biosynthesis, 2-oxoisovalerate => 2-oxoisocaproate (M00432)
